KBase model GCF_001767275.1: Carbon fixation in photosynthetic organisms
Organism: Pediococcus acidilactici
3 reactions and 4 genes.
The model file names no subsystems; reactions are grouped by the subsystem or pathway that their identifiers have in BiGG, VMH, KEGG or MetaCyc, so a group may be only a fragment of its pathway.

1. Sedoheptulose 1,7-bisphosphate D-glyceraldehyde-3-phosphate-lyase (rxn01334_c0), EC 4.1.2.-, 4.1.2.13
   Sedoheptulose 1,7-bisphosphate ⇌ Glycerone-phosphate + D-Erythrose4-phosphate  (cytosol)
   Genes: A4V11_RS03695

2. D-Fructose 6-phosphate:D-glyceraldehyde-3-phosphate glycolaldehyde transferase (rxn00785_c0), EC 2.2.1.1
   D-fructose-6-phosphate + Glyceraldehyde3-phosphate ⇌ D-Xylulose5-phosphate + D-Erythrose4-phosphate  (cytosol)
   Genes: A4V11_RS08440 or A4V11_RS08435

3. D-fructose-6-phosphate D-erythrose-4-phosphate-lyase (adding phosphate; acetyl-phosphate-forming) (rxn00548_c0), EC 4.1.2.22
   Phosphate + D-fructose-6-phosphate → H2O + Acetylphosphate + D-Erythrose4-phosphate  (cytosol)
   Genes: A4V11_RS08530

Genes: A4V11_RS03695, A4V11_RS08530, A4V11_RS08440, A4V11_RS08435